Cardiolipin Biosynthesis CL(18:2(9Z,12Z)/18:2(9Z,12Z)/18:2(9Z,12Z)/18:3(6Z,9Z,12Z)) (SMP0071818, PW072834)

Organism: Mus musculus
Category: Metabolic
Propagated by homology from PW030282

Reactions and transport:
1. NADH + Dihydroxyacetone phosphate + Hydrogen Ion => NAD + Glycerol 3-phosphate; enzyme: Glycerol-3-phosphate dehydrogenase [NAD(+)], cytoplasmic (Gpd1)
2. Linoleoyl-CoA + Glycerol 3-phosphate => Coenzyme A + LPA(18:2(9Z,12Z)/0:0); enzyme: Glycerol-3-phosphate acyltransferase 1, mitochondrial (Gpam)
3. Linoleoyl-CoA + LPA(18:2(9Z,12Z)/0:0) => Coenzyme A + PA(18:2(9Z,12Z)/18:2(9Z,12Z)); enzyme: 1-acyl-sn-glycerol-3-phosphate acyltransferase epsilon (Agpat5)
4. Transport: PA(18:2(9Z,12Z)/18:2(9Z,12Z)) [Mitochondrial Outer Membrane] => PA(18:2(9Z,12Z)/18:2(9Z,12Z)) [Mitochondrial Inner Membrane]
5. Cytidine triphosphate + PA(18:2(9Z,12Z)/18:2(9Z,12Z)) => CDP-DG(18:2(9Z,12Z)/18:2(9Z,12Z)) + Pyrophosphate; enzyme: Phosphatidate cytidylyltransferase 2 (Cds2); EC 2.7.7.41
6. CDP-DG(18:2(9Z,12Z)/18:2(9Z,12Z)) + Glycerol 3-phosphate => Cytidine monophosphate + PGP(18:2(9Z,12Z)/18:2(9Z,12Z)); enzyme: CDP-diacylglycerol--glycerol-3-phosphate 3-phosphatidyltransferase, mitochondrial (Pgs1); EC 2.7.8.5
7. Water + PGP(18:2(9Z,12Z)/18:2(9Z,12Z)) => Phosphate + PG(18:2(9Z,12Z)/18:2(9Z,12Z)); enzyme: Phosphatidylglycerophosphatase and protein-tyrosine phosphatase 1 (Ptpmt1)
8. CDP-DG(18:2(9Z,12Z)/18:3(6Z,9Z,12Z)) + PG(18:2(9Z,12Z)/18:2(9Z,12Z)) => Cytidine monophosphate + CL(18:2(9Z,12Z)/18:2(9Z,12Z)/18:2(9Z,12Z)/18:3(6Z,9Z,12Z)); enzyme: Cardiolipin synthase (CMP-forming) (Crls1)

Linked pathways:
Glycolysis via Dihydroxyacetone phosphate

Proteins:
Glycerol-3-phosphate acyltransferase 1, mitochondrial (Gpam, Q61586); Phosphatidylglycerophosphatase and protein-tyrosine phosphatase 1 (Ptpmt1, Q66GT5); CDP-diacylglycerol--glycerol-3-phosphate 3-phosphatidyltransferase, mitochondrial (Pgs1, Q8BHF7); Phosphatidate cytidylyltransferase 2 (Cds2, Q99L43); 1-acyl-sn-glycerol-3-phosphate acyltransferase epsilon (Agpat5, Q9D1E8); Cardiolipin synthase (CMP-forming) (Crls1, Q80ZM8); Glycerol-3-phosphate dehydrogenase [NAD(+)], cytoplasmic (Gpd1, P13707)

Metabolites:
CDP-DG(18:2(9Z,12Z)/18:2(9Z,12Z)); CDP-DG(18:2(9Z,12Z)/18:3(6Z,9Z,12Z)); CL(18:2(9Z,12Z)/18:2(9Z,12Z)/18:2(9Z,12Z)/18:3(6Z,9Z,12Z)); Coenzyme A; Cytidine monophosphate; Cytidine triphosphate; Dihydroxyacetone phosphate; Glycerol 3-phosphate; Hydrogen Ion; LPA(18:2(9Z,12Z)/0:0); Linoleoyl-CoA; NAD; NADH; PA(18:2(9Z,12Z)/18:2(9Z,12Z)); PG(18:2(9Z,12Z)/18:2(9Z,12Z)); PGP(18:2(9Z,12Z)/18:2(9Z,12Z)); Phosphate; Pyrophosphate; Water

Description:
Cardiolipin (CL) is an important component of the inner mitochondrial membrane where it constitutes about 20% of the total lipid composition. It is essential for the optimal function of numerous enzymes that are involved in mitochondrial energy metabolism (Wikipedia). Cardiolipin biosynthesis occurs mainly in the mitochondria, but there also exists an alternative synthesis route for CDP-diacylglycerol that takes place in the endoplasmic reticulum. This second route may supplement this pathway. All membrane-localized enzymes are coloured dark green in the image. First, dihydroxyacetone phosphate (or glycerone phosphate) from glycolysis is used by the cytosolic enzyme glycerol-3-phosphate dehydrogenase [NAD(+)] to synthesize sn-glycerol 3-phosphate. Second, the mitochondrial outer membrane enzyme glycerol-3-phosphate acyltransferase esterifies an acyl-group to the sn-1 position of sn-glycerol 3-phosphate to form 1-acyl-sn-glycerol 3-phosphate (lysophosphatidic acid or LPA). Third, the enzyme 1-acyl-sn-glycerol-3-phosphate acyltransferase converts LPA into phosphatidic acid (PA or 1,2-diacyl-sn-glycerol 3-phosphate) by esterifying an acyl-group to the sn-2 position of the glycerol backbone. PA is then transferred to the inner mitochondrial membrane to continue cardiolipin synthesis. Fourth, magnesium-dependent phosphatidate cytidylyltransferase catalyzes the conversion of PA into CDP-diacylglycerol. Fifth, CDP-diacylglycerol--glycerol-3-phosphate 3-phosphatidyltransferase synthesizes phosphatidylglycerophosphate (PGP). Sixth, phosphatidylglycerophosphatase and protein-tyrosine phosphatase dephosphorylates PGP to form phosphatidylglycerol (PG). Last, cardiolipin synthase catalyzes the synthesis of cardiolipin by transferring a phosphatidyl group from a second CDP-diacylglycerol to PG. It requires a divalent metal cation cofactor.

References:
PMID 22409430